# Cardiolipin Biosynthesis CL(a-13:0/i-21:0/i-17:0/i-22:0) (SMP0048367, PW049273)

Organism: Homo sapiens
Category: Disease

## Description
Cardiolipin (CL) is an important component of the inner mitochondrial membrane where it constitutes about 20% of the total lipid composition. It is essential for the optimal function of numerous enzymes that are involved in mitochondrial energy metabolism. (Wikipedia) Cardiolipin biosynthesis occurs mainly in the mitochondria, but there also exists an alternative synthesis route for CDP-diacylglycerol that takes place in the endoplasmic reticulum. This second route may supplement this pathway. All membrane-localized enzymes are coloured dark green in the image. First, dihydroxyacetone phosphate (or glycerone phosphate) from glycolysis is used by the cytosolic enzyme glycerol-3-phosphate dehydrogenase [NAD(+)] to synthesize sn-glycerol 3-phosphate. Second, the mitochondrial outer membrane enzyme glycerol-3-phosphate acyltransferase esterifies an acyl-group to the sn-1 position of sn-glycerol 3-phosphate to form 1-acyl-sn-glycerol 3-phosphate (lysophosphatidic acid or LPA). Third, the enzyme 1-acyl-sn-glycerol-3-phosphate acyltransferase converts LPA into phosphatidic acid (PA or 1,2-diacyl-sn-glycerol 3-phosphate) by esterifying an acyl-group to the sn-2 position of the glycerol backbone. PA is then transferred to the inner mitochondrial membrane to continue cardiolipin synthesis. Fourth, magnesium-dependent phosphatidate cytidylyltransferase catalyzes the conversion of PA into CDP-diacylglycerol. Fifth, CDP-diacylglycerol--glycerol-3-phosphate 3-phosphatidyltransferase synthesizes phosphatidylglycerophosphate (PGP). Sixth, phosphatidylglycerophosphatase and protein-tyrosine phosphatase dephosphorylates PGP to form phosphatidylglycerol (PG). Last, cardiolipin synthase catalyzes the synthesis of cardiolipin by transferring a phosphatidyl group from a second CDP-diacylglycerol to PG. It requires a divalent metal cation cofactor. Newly synthesized cardiolipins undergo remodeling, a process carried out by the enzyme tafazzin. A mutated tafazzin gene disrupts this post-synthetic remodeling and causes Barth syndrome (BTHS), an X-linked human disease (PMID: 16973164). BTHS patients seem to lack acyl specificity and consequently, many potential cardiolipin species can exist (PMID: 16226238).

## Proteins
Phosphatidate cytidylyltransferase 2 (CDS2, O95674); Cardiolipin synthase (CRLS1, Q9UJA2); CDP-diacylglycerol--glycerol-3-phosphate 3-phosphatidyltransferase, mitochondrial (PGS1, Q32NB8); Glycerol-3-phosphate acyltransferase 1, mitochondrial (GPAM, Q9HCL2); Glycerol-3-phosphate dehydrogenase [NAD(+)], cytoplasmic (GPD1, P21695); Phosphatidylglycerophosphatase and protein-tyrosine phosphatase 1 (PTPMT1, Q8WUK0); 1-acyl-sn-glycerol-3-phosphate acyltransferase epsilon (AGPAT5, Q9NUQ2)

## Metabolites
Anteisotridecanoyl-CoA; CDP-DG(a-13:0/i-21:0); CDP-DG(i-17:0/i-22:0); CL(a-13:0/i-21:0/i-17:0/i-22:0); Coenzyme A; Cytidine monophosphate; Cytidine triphosphate; Dihydroxyacetone phosphate; Glycerol 3-phosphate; Hydrogen Ion; Isoheneicosanoyl-CoA; LPA(a-13:0/0:0); NAD; NADH; PA(a-13:0/i-21:0); PG(a-13:0/i-21:0); PGP(a-13:0/i-21:0); Phosphate; Pyrophosphate; Water

## Reactions
1. NADH + Dihydroxyacetone phosphate + Hydrogen Ion => NAD + Glycerol 3-phosphate; enzyme: Glycerol-3-phosphate dehydrogenase [NAD(+)], cytoplasmic (GPD1)
2. Anteisotridecanoyl-CoA + Glycerol 3-phosphate => Coenzyme A + LPA(a-13:0/0:0); enzyme: Glycerol-3-phosphate acyltransferase 1, mitochondrial (GPAM)
3. Isoheneicosanoyl-CoA + LPA(a-13:0/0:0) => Coenzyme A + PA(a-13:0/i-21:0); enzyme: 1-acyl-sn-glycerol-3-phosphate acyltransferase epsilon (AGPAT5)
4. Cytidine triphosphate + PA(a-13:0/i-21:0) => CDP-DG(a-13:0/i-21:0) + Pyrophosphate; enzyme: Phosphatidate cytidylyltransferase 2 (CDS2); EC 2.7.7.41
5. CDP-DG(a-13:0/i-21:0) + Glycerol 3-phosphate => Cytidine monophosphate + PGP(a-13:0/i-21:0); enzyme: CDP-diacylglycerol--glycerol-3-phosphate 3-phosphatidyltransferase, mitochondrial (PGS1); EC 2.7.8.5
6. PGP(a-13:0/i-21:0) + Water => PG(a-13:0/i-21:0) + Phosphate; enzyme: Phosphatidylglycerophosphatase and protein-tyrosine phosphatase 1 (PTPMT1)
7. PG(a-13:0/i-21:0) + CDP-DG(i-17:0/i-22:0) => Cytidine monophosphate + CL(a-13:0/i-21:0/i-17:0/i-22:0); enzyme: Cardiolipin synthase (CRLS1)

## Linked pathways
Glycolysis via Dihydroxyacetone phosphate

## References
PMID 16678169, PMID 21173190, PMID 22409430, PMID 18238778, PMID 16460752, PMID 24549054, PMID 7772607, PMID 14702039, PMID 17974005